ARA (lmarmiesse/TIMViz): superpathway of citrulline metabolism
Organism: Arabidopsis thaliana
12 reactions and 49 genes.

- an oxidized electron carrier + L-proline → (S)-1-pyrroline-5-carboxylate + H+ + A(H2) in the cytosol. RXN-821 (EC 1.5.99.8), encoded by ERD5 [AT3G30775] or AT5G38710 or ERD5 [AT3G30775] or AT5G38710 or ERD5 [AT3G30775] or AT5G38710.
- L-glutamate γ-semialdehyde ⇌ (S)-1-pyrroline-5-carboxylate + H+ + H2O in the cytosol. SPONTPRO-RXN, no gene assigned.
- H+ + L-glutamate-5-phosphate + NADPH → pI + L-glutamate γ-semialdehyde + NADP+ in the cytosol. GLUTSEMIALDEHYDROG-RXN (EC 1.2.1.41), encoded by P5CS1 [AT2G39800] or P5CS2 [AT3G55610] or GQT-2790 or GQT-2789 or GQT-2788 or GQT-931 or P5CS1 [AT2G39800] or P5CS2 [AT3G55610] or GQT-2790 or GQT-2789 or GQT-2788 or GQT-931.
- L-ornithine + 2-oxoglutarate ⇌ L-glutamate + L-glutamate γ-semialdehyde in the cytosol. Ornithine--oxo-glutarate aminotransferase (EC 2.6.1.13), encoded by DELTA-OAT [AT5G46180] or GQT-3824 or GQT-3647 or GQT-3012 or DELTA-OAT [AT5G46180] or GQT-3824 or GQT-3647 or GQT-3012 or DELTA-OAT [AT5G46180] or GQT-3824 or GQT-3647 or GQT-3012 or DELTA-OAT [AT5G46180] or GQT-3824 or GQT-3647 or GQT-3012 or DELTA-OAT [AT5G46180] or GQT-3824 or GQT-3647 or GQT-3012 or DELTA-OAT [AT5G46180] or GQT-3824 or GQT-3647 or GQT-3012.
- L-glutamate + ATP → L-glutamate-5-phosphate + ADP in the cytosol. GLUTKIN-RXN (EC 2.7.2.11), encoded by P5CS1 [AT2G39800] or P5CS2 [AT3G55610] or GQT-2790 or GQT-2788 or GQT-931 or P5CS1 [AT2G39800] or P5CS2 [AT3G55610] or GQT-2790 or GQT-2788 or GQT-931.
- H+ + 3 NADPH + 4 oxygen + 2 L-arginine → 2 nitric oxide + 4 H2O + 2 L-citrulline + 3 NADP+ in the cytosol. NITRIC-OXIDE-SYNTHASE-RXN (EC 1.14.13.39), encoded by NOA1 [AT3G47450] or GQT-470 or GQT-1101 or GQT-2476 or NOA1 [AT3G47450] or GQT-470 or GQT-1101 or GQT-2476.
- ATP + L-citrulline + L-aspartate → H+ + L-arginino-succinate + diphosphate + AMP in the cytosol. ARGSUCCINSYN-RXN (EC 6.3.4.5), encoded by AT4G24830 or GQT-28 or AT4G24830 or GQT-28 or AT4G24830 or GQT-28 or AT4G24830 or GQT-28.
- L-arginino-succinate → L-arginine + fumarate in the cytosol. ARGSUCCINLYA-RXN (EC 4.3.2.1), encoded by AT5G10920 or unknown gene or AT5G10920 or unknown gene or AT5G10920 or unknown gene or AT5G10920 or unknown gene.
- H2O + L-arginine → L-ornithine + urea in the cytosol. ARGINASE-RXN (EC 3.5.3.1), encoded by GQT-447 or ARGAH2 [AT4G08870] or ARGAH1 [AT4G08900] or GQT-447 or ARGAH2 [AT4G08870] or ARGAH1 [AT4G08900] or GQT-447 or ARGAH2 [AT4G08870] or ARGAH1 [AT4G08900] or GQT-447 or ARGAH2 [AT4G08870] or ARGAH1 [AT4G08900] or GQT-447 or ARGAH2 [AT4G08870] or ARGAH1 [AT4G08900].
- carbamoyl-phosphate + L-ornithine ⇌ H+ + L-citrulline + pI in the cytosol. ORNCARBAMTRANSFER-RXN (EC 2.1.3.3), encoded by unknown gene or OTC [AT1G75330] or unknown gene or OTC [AT1G75330] or unknown gene or OTC [AT1G75330] or unknown gene or OTC [AT1G75330] or unknown gene or OTC [AT1G75330] or unknown gene or OTC [AT1G75330].
- ammonia + H2O + 2 ATP + CO2 → 2 H+ + carbamoyl-phosphate + 2 ADP + pI in the cytosol. 6.3.4.16-RXN, encoded by CARB [AT1G29900] or CARA [AT3G27740].
- L-glutamine + H2O → ammonia + H+ + L-glutamate in the cytosol. GLUTAMIN-RXN (EC 3.5.1.2), encoded by PDX2 [AT5G60540] or AT1G63660 or GQT-1182 or AT4G20320 or AT2G34890 or AT1G30820 or emb2742 [AT3G12670] or AT4G02120 or GQT-2076 or GQT-2583 or GQT-1413 or GQT-858 or GQT-424 or ASN3 [AT5G10240] or ASN2 [AT5G65010] or ASN1 [AT3G47340] or CARA [AT3G27740] or GQT-2431 or CARB [AT1G29900] or CARA [AT3G27740] or PDX1.1 [AT2G38230] or GQT-998 or GQT-915 or GQT-784 or PDX2 [AT5G60540] or PDX1.1 [AT2G38230] or GLU1 [AT5G04140] or GLU2 [AT2G41220] or GQT-2064 or PDX2 [AT5G60540] or AT1G63660 or GQT-1182 or AT4G20320 or AT2G34890 or AT1G30820 or emb2742 [AT3G12670] or AT4G02120 or GQT-2076 or GQT-2583 or GQT-1413 or GQT-858 or GQT-424 or ASN3 [AT5G10240] or ASN2 [AT5G65010] or ASN1 [AT3G47340] or CARA [AT3G27740] or GQT-2431 or CARB [AT1G29900] or CARA [AT3G27740] or PDX1.1 [AT2G38230] or GQT-998 or GQT-915 or GQT-784 or PDX2 [AT5G60540] or PDX1.1 [AT2G38230] or GLU1 [AT5G04140] or GLU2 [AT2G41220] or GQT-2064.